De Novo Triacylglycerol Biosynthesis TG(22:0/i-15:0/10:0) (PW163163)

Organism: Bos taurus
Category: Metabolic
Propagated by homology from PW037468

Summary:
A triglyceride (TG, triacylglycerol, TAG, or triacylglyceride) is an ester derived from glycerol and three fatty acids. Triglycerides are the main constituents of body fat in humans and other animals, as well as vegetable fat. They are also present in the blood to enable the bidirectional transference of adipose fat and blood glucose from the liver, and are a major component of human skin oils. (Wikipedia) De novo biosynthesis of triglycerides is also known as the phosphatidic acid pathway, and it is mainly associated with the liver and adipose tissue. All membrane-localized enzymes are coloured dark green in the image. First, dihydroxyacetone phosphate (or glycerone phosphate) from glycolysis is used by the cytosolic enzyme glycerol-3-phosphate dehydrogenase [NAD(+)] to synthesize sn-glycerol 3-phosphate. Second, the mitochondrial outer membrane enzyme glycerol-3-phosphate acyltransferase esterifies an acyl-group to the sn-1 position of sn-glycerol 3-phosphate to form 1-acyl-sn-glycerol 3-phosphate (lysophosphatidic acid or LPA). The next three steps are localized to the endoplasmic reticulum membrane. The enzyme 1-acyl-sn-glycerol-3-phosphate acyltransferase converts LPA into phosphatidic acid (1,2-diacyl-sn-glycerol 3-phosphate) by esterifying an acyl-group to the sn-2 position of the glycerol backbone. Next, magnesium-dependent phosphatidate phosphatase catalyzes the conversion of phosphatidic acid into diacylglycerol. Last, the enzyme diacylglycerol O-acyltransferase synthesizes triacylglycerol from diacylglycerol and a fatty acyl-CoA.

Reactions among these elements:
1. Dihydroxyacetone phosphate + NADH => Glycerol 3-phosphate + NAD; catalyst: Glycerol-3-phosphate dehydrogenase [NAD(+)], cytoplasmic (GPD1)
2. Docosanoyl-CoA + Glycerol 3-phosphate => Coenzyme A + LysoPA(22:0/0:0); catalyst: Glycerol-3-phosphate acyltransferase (GNPAT)
3. LysoPA(22:0/0:0) + Isopentadecanoyl-CoA => Coenzyme A + PA(22:0/i-15:0); catalyst: 1-Acyl-sn-glycerol-3-phosphate acyltransferase (AGPAT1)
4. PA(22:0/i-15:0) + Water => DG(22:0/i-15:0/0:0) + Phosphate; catalyst: Phosphatidate phosphatase
5. DG(22:0/i-15:0/0:0) + Decanoyl-CoA => TG(22:0/i-15:0/10:0) + Coenzyme A; catalyst: Diacylglycerol O-acyltransferase

Proteins:
Glycerol-3-phosphate dehydrogenase [NAD(+)], cytoplasmic (GPD1, Q5EA88)

Metabolites:
Coenzyme A; Decanoyl-CoA; DG(22:0/i-15:0/0:0); Dihydroxyacetone phosphate; Docosanoyl-CoA; Glycerol 3-phosphate; Hydrogen Ion; Isopentadecanoyl-CoA; LysoPA(22:0/0:0); NAD; NADH; PA(22:0/i-15:0); Phosphate; TG(22:0/i-15:0/10:0); Water